Pathway: Metabolic pathways - Sander lucioperca (pikeperch) (part 1 of 14)
KEGG pathway sluc01100
Organism: Sander lucioperca (pikeperch) (Eukaryotes > Animals > Fishes > other Teleostei)
Genes are placed on KEGG's reference pathway by orthology. The organism may not use every step.
Class: Pathway map

## Fatty acid biosynthesis, elongation (module M00083, complete in this genome)
1) Acetyl-[acyl-carrier protein] + Malonyl-[acyl-carrier protein] <=> Acetoacetyl-[acp]. Acetyl-[acyl-carrier protein] + Malonyl-[acyl-carrier protein] <=> Acetoacetyl-[acp] + CO2 + Acyl-carrier protein (R04355, EC 2.3.1.179, 2.3.1.85). Catalysed by fatty acid synthase, animal type: fasn (116067519); 3-oxoacyl-[acyl-carrier-protein] synthase II: oxsm (116035852).
2) Acetoacetyl-[acp] <=> (3R)-3-Hydroxybutanoyl-[acyl-carrier protein]. (3R)-3-Hydroxybutanoyl-[acyl-carrier protein] + NADP+ <=> Acetoacetyl-[acp] + NADPH + H+ (R04533, EC 2.3.1.85, 1.1.1.-). Catalysed by fatty acid synthase, animal type: fasn; carbonyl reductase 4 / 3-oxoacyl-[acyl-carrier protein] reductase beta subunit: cbr4 (116058741).
3) (3R)-3-Hydroxybutanoyl-[acyl-carrier protein] <=> But-2-enoyl-[acyl-carrier protein]. (3R)-3-Hydroxybutanoyl-[acyl-carrier protein] <=> But-2-enoyl-[acyl-carrier protein] + H2O (R04428, EC 2.3.1.85, 4.2.1.-). Catalysed by fatty acid synthase, animal type: fasn; 3-hydroxyacyl-thioester dehydratase, animal type: 118492913.
4) But-2-enoyl-[acyl-carrier protein] <=> Butyryl-[acp]. Butyryl-[acp] + NADP+ <=> But-2-enoyl-[acyl-carrier protein] + NADPH + H+ (R04430, EC 2.3.1.85, 1.3.1.-). Catalysed by fatty acid synthase, animal type: fasn; mitochondrial enoyl-[acyl-carrier protein] reductase / trans-2-enoyl-CoA reductase: mecr (116042962).
5) Butyryl-[acp] + Malonyl-[acyl-carrier protein] <=> 3-Oxohexanoyl-[acp]. Butyryl-[acp] + Malonyl-[acyl-carrier protein] <=> 3-Oxohexanoyl-[acp] + CO2 + Acyl-carrier protein (R04952, EC 2.3.1.179, 2.3.1.85). Catalysed by fatty acid synthase, animal type: fasn; 3-oxoacyl-[acyl-carrier-protein] synthase II: oxsm.
6) 3-Oxohexanoyl-[acp] <=> (3R)-3-Hydroxyhexanoyl-[acyl-carrier protein]. (3R)-3-Hydroxyhexanoyl-[acyl-carrier protein] + NADP+ <=> 3-Oxohexanoyl-[acp] + NADPH + H+ (R04953, EC 2.3.1.85, 1.1.1.-). Catalysed by fatty acid synthase, animal type: fasn; carbonyl reductase 4 / 3-oxoacyl-[acyl-carrier protein] reductase beta subunit: cbr4.
7) (3R)-3-Hydroxyhexanoyl-[acyl-carrier protein] <=> trans-Hex-2-enoyl-[acp]. (3R)-3-Hydroxyhexanoyl-[acyl-carrier protein] <=> trans-Hex-2-enoyl-[acp] + H2O (R04954, EC 2.3.1.85, 4.2.1.-). Catalysed by fatty acid synthase, animal type: fasn; 3-hydroxyacyl-thioester dehydratase, animal type: 118492913.
8) trans-Hex-2-enoyl-[acp] <=> Hexanoyl-[acp]. Hexanoyl-[acp] + NADP+ <=> trans-Hex-2-enoyl-[acp] + NADPH + H+ (R04956, EC 2.3.1.85, 1.3.1.-). Catalysed by fatty acid synthase, animal type: fasn; mitochondrial enoyl-[acyl-carrier protein] reductase / trans-2-enoyl-CoA reductase: mecr.
9) Hexanoyl-[acp] + Malonyl-[acyl-carrier protein] <=> 3-Oxooctanoyl-[acp]. Hexanoyl-[acp] + Malonyl-[acyl-carrier protein] <=> 3-Oxooctanoyl-[acp] + CO2 + Acyl-carrier protein (R04957, EC 2.3.1.179, 2.3.1.85). Catalysed by fatty acid synthase, animal type: fasn; 3-oxoacyl-[acyl-carrier-protein] synthase II: oxsm.
10) 3-Oxooctanoyl-[acp] <=> (3R)-3-Hydroxyoctanoyl-[acyl-carrier protein]. (3R)-3-Hydroxyoctanoyl-[acyl-carrier protein] + NADP+ <=> 3-Oxooctanoyl-[acp] + NADPH + H+ (R04536, EC 2.3.1.85, 1.1.1.-). Catalysed by fatty acid synthase, animal type: fasn; carbonyl reductase 4 / 3-oxoacyl-[acyl-carrier protein] reductase beta subunit: cbr4.
11) (3R)-3-Hydroxyoctanoyl-[acyl-carrier protein] <=> trans-Oct-2-enoyl-[acp]. (3R)-3-Hydroxyoctanoyl-[acyl-carrier protein] <=> trans-Oct-2-enoyl-[acp] + H2O (R04537, EC 2.3.1.85, 4.2.1.-). Catalysed by fatty acid synthase, animal type: fasn; 3-hydroxyacyl-thioester dehydratase, animal type: 118492913.
12) trans-Oct-2-enoyl-[acp] <=> Octanoyl-[acp]. Octanoyl-[acp] + NADP+ <=> trans-Oct-2-enoyl-[acp] + NADPH + H+ (R04959, EC 2.3.1.85, 1.3.1.-). Catalysed by fatty acid synthase, animal type: fasn; mitochondrial enoyl-[acyl-carrier protein] reductase / trans-2-enoyl-CoA reductase: mecr.
13) Octanoyl-[acp] + Malonyl-[acyl-carrier protein] <=> 3-Oxodecanoyl-[acp]. Octanoyl-[acp] + Malonyl-[acyl-carrier protein] <=> 3-Oxodecanoyl-[acp] + CO2 + Acyl-carrier protein (R04960, EC 2.3.1.179, 2.3.1.85). Catalysed by fatty acid synthase, animal type: fasn; 3-oxoacyl-[acyl-carrier-protein] synthase II: oxsm.
14) 3-Oxodecanoyl-[acp] <=> (3R)-3-Hydroxydecanoyl-[acyl-carrier protein]. (3R)-3-Hydroxydecanoyl-[acyl-carrier protein] + NADP+ <=> 3-Oxodecanoyl-[acp] + NADPH (R04534, EC 2.3.1.85, 1.1.1.-). Catalysed by fatty acid synthase, animal type: fasn; carbonyl reductase 4 / 3-oxoacyl-[acyl-carrier protein] reductase beta subunit: cbr4.
15) (3R)-3-Hydroxydecanoyl-[acyl-carrier protein] <=> trans-Dec-2-enoyl-[acp]. (3R)-3-Hydroxydecanoyl-[acyl-carrier protein] <=> trans-Dec-2-enoyl-[acp] + H2O (R04535, EC 2.3.1.85, 4.2.1.-). Catalysed by fatty acid synthase, animal type: fasn; 3-hydroxyacyl-thioester dehydratase, animal type: 118492913.
16) trans-Dec-2-enoyl-[acp] <=> Decanoyl-[acp]. Decanoyl-[acp] + NADP+ <=> trans-Dec-2-enoyl-[acp] + NADPH + H+ (R04962, EC 2.3.1.85, 1.3.1.-). Catalysed by fatty acid synthase, animal type: fasn; mitochondrial enoyl-[acyl-carrier protein] reductase / trans-2-enoyl-CoA reductase: mecr.
17) Decanoyl-[acp] + Malonyl-[acyl-carrier protein] <=> 3-Oxododecanoyl-[acp]. Decanoyl-[acp] + Malonyl-[acyl-carrier protein] <=> 3-Oxododecanoyl-[acp] + CO2 + Acyl-carrier protein (R04963, EC 2.3.1.179, 2.3.1.85). Catalysed by fatty acid synthase, animal type: fasn; 3-oxoacyl-[acyl-carrier-protein] synthase II: oxsm.
18) 3-Oxododecanoyl-[acp] <=> (3R)-3-Hydroxydodecanoyl-[acyl-carrier protein]. (3R)-3-Hydroxydodecanoyl-[acyl-carrier protein] + NADP+ <=> 3-Oxododecanoyl-[acp] + NADPH + H+ (R04964, EC 2.3.1.85, 1.1.1.-). Catalysed by fatty acid synthase, animal type: fasn; carbonyl reductase 4 / 3-oxoacyl-[acyl-carrier protein] reductase beta subunit: cbr4.
19) (3R)-3-Hydroxydodecanoyl-[acyl-carrier protein] <=> trans-Dodec-2-enoyl-[acp]. (3R)-3-Hydroxydodecanoyl-[acyl-carrier protein] <=> trans-Dodec-2-enoyl-[acp] + H2O (R04965, EC 2.3.1.85, 4.2.1.-). Catalysed by fatty acid synthase, animal type: fasn; 3-hydroxyacyl-thioester dehydratase, animal type: 118492913.
20) trans-Dodec-2-enoyl-[acp] <=> Dodecanoyl-[acyl-carrier protein]. Dodecanoyl-[acyl-carrier protein] + NADP+ <=> trans-Dodec-2-enoyl-[acp] + NADPH + H+ (R04725, EC 2.3.1.85, 1.3.1.-). Catalysed by fatty acid synthase, animal type: fasn; mitochondrial enoyl-[acyl-carrier protein] reductase / trans-2-enoyl-CoA reductase: mecr.
21) Dodecanoyl-[acyl-carrier protein] + Malonyl-[acyl-carrier protein] <=> 3-Oxotetradecanoyl-[acp]. Dodecanoyl-[acyl-carrier protein] + Malonyl-[acyl-carrier protein] <=> 3-Oxotetradecanoyl-[acp] + CO2 + Acyl-carrier protein (R04726, EC 2.3.1.179, 2.3.1.85). Catalysed by fatty acid synthase, animal type: fasn; 3-oxoacyl-[acyl-carrier-protein] synthase II: oxsm.
22) 3-Oxotetradecanoyl-[acp] <=> (3R)-3-Hydroxytetradecanoyl-[acyl-carrier protein]. (3R)-3-Hydroxytetradecanoyl-[acyl-carrier protein] + NADP+ <=> 3-Oxotetradecanoyl-[acp] + NADPH + H+ (R04566, EC 2.3.1.85, 1.1.1.-). Catalysed by fatty acid synthase, animal type: fasn; carbonyl reductase 4 / 3-oxoacyl-[acyl-carrier protein] reductase beta subunit: cbr4.
23) (3R)-3-Hydroxytetradecanoyl-[acyl-carrier protein] <=> trans-Tetradec-2-enoyl-[acp]. (3R)-3-Hydroxytetradecanoyl-[acyl-carrier protein] <=> trans-Tetradec-2-enoyl-[acp] + H2O (R04568, EC 2.3.1.85, 4.2.1.-). Catalysed by fatty acid synthase, animal type: fasn; 3-hydroxyacyl-thioester dehydratase, animal type: 118492913.
24) trans-Tetradec-2-enoyl-[acp] <=> Tetradecanoyl-[acp]. Tetradecanoyl-[acp] + NADP+ <=> trans-Tetradec-2-enoyl-[acp] + NADPH + H+ (R04967, EC 2.3.1.85, 1.3.1.-). Catalysed by fatty acid synthase, animal type: fasn; mitochondrial enoyl-[acyl-carrier protein] reductase / trans-2-enoyl-CoA reductase: mecr.
25) Tetradecanoyl-[acp] + Malonyl-[acyl-carrier protein] <=> 3-Oxohexadecanoyl-[acp]. Tetradecanoyl-[acp] + Malonyl-[acyl-carrier protein] <=> 3-Oxohexadecanoyl-[acp] + CO2 + Acyl-carrier protein (R04968, EC 2.3.1.179, 2.3.1.85). Catalysed by fatty acid synthase, animal type: fasn; 3-oxoacyl-[acyl-carrier-protein] synthase II: oxsm.
26) 3-Oxohexadecanoyl-[acp] <=> (3R)-3-Hydroxypalmitoyl-[acyl-carrier protein]. (3R)-3-Hydroxypalmitoyl-[acyl-carrier protein] + NADP+ <=> 3-Oxohexadecanoyl-[acp] + NADPH + H+ (R04543, EC 2.3.1.85, 1.1.1.-). Catalysed by fatty acid synthase, animal type: fasn; carbonyl reductase 4 / 3-oxoacyl-[acyl-carrier protein] reductase beta subunit: cbr4.
27) (3R)-3-Hydroxypalmitoyl-[acyl-carrier protein] <=> trans-Hexadec-2-enoyl-[acp]. (3R)-3-Hydroxypalmitoyl-[acyl-carrier protein] <=> trans-Hexadec-2-enoyl-[acp] + H2O (R04544, EC 2.3.1.85, 4.2.1.-). Catalysed by fatty acid synthase, animal type: fasn; 3-hydroxyacyl-thioester dehydratase, animal type: 118492913.
28) trans-Hexadec-2-enoyl-[acp] <=> Hexadecanoyl-[acp]. Hexadecanoyl-[acp] + NADP+ <=> trans-Hexadec-2-enoyl-[acp] + NADPH + H+ (R04970, EC 2.3.1.85, 1.3.1.-). Catalysed by fatty acid synthase, animal type: fasn; mitochondrial enoyl-[acyl-carrier protein] reductase / trans-2-enoyl-CoA reductase: mecr.

## beta-Oxidation (module M00087, complete in this genome)
1) Palmitoyl-CoA <=> trans-Hexadec-2-enoyl-CoA. Palmitoyl-CoA + FAD <=> trans-Hexadec-2-enoyl-CoA + FADH2 (R01279, EC 1.3.3.6, 1.3.8.7, 1.3.8.8, 1.3.8.9). Catalysed by acyl-CoA oxidase: acox1 (116042638), 116043880, 116043891; acyl-CoA dehydrogenase: acadm (116046154); long-chain-acyl-CoA dehydrogenase: acadl (116044465); very long chain acyl-CoA dehydrogenase: acadvl (116048989).
2) trans-Hexadec-2-enoyl-CoA <=> (S)-3-Hydroxyhexadecanoyl-CoA. (S)-3-Hydroxyhexadecanoyl-CoA <=> trans-Hexadec-2-enoyl-CoA + H2O (R04738, EC 4.2.1.17). Catalysed by enoyl-CoA hydratase: echs1 (116053211); enoyl-CoA hydratase / 3-hydroxyacyl-CoA dehydrogenase / 3,2-trans-enoyl-CoA isomerase: ehhadh (116049496); enoyl-CoA hydratase / long-chain 3-hydroxyacyl-CoA dehydrogenase: hadhab (116057562), hadhaa (116066337).
3) (S)-3-Hydroxyhexadecanoyl-CoA <=> 3-Oxopalmitoyl-CoA. (S)-3-Hydroxyhexadecanoyl-CoA + NAD+ <=> 3-Oxopalmitoyl-CoA + NADH + H+ (R04737, EC 1.1.1.211, 1.1.1.35). Catalysed by 3-hydroxyacyl-CoA dehydrogenase: hadh (116034314); enoyl-CoA hydratase / 3-hydroxyacyl-CoA dehydrogenase / 3,2-trans-enoyl-CoA isomerase: ehhadh; enoyl-CoA hydratase / long-chain 3-hydroxyacyl-CoA dehydrogenase: hadhab, hadhaa.
4) 3-Oxopalmitoyl-CoA <=> Tetradecanoyl-CoA + Acetyl-CoA. Tetradecanoyl-CoA + Acetyl-CoA <=> CoA + 3-Oxopalmitoyl-CoA (R03991, EC 2.3.1.16). Catalysed by acetyl-CoA acyltransferase 2: acaa2 (116054451); acetyl-CoA acyltransferase: hadhb (116066352); acetyl-CoA acyltransferase 1: acaa1 (116059790).
5) Tetradecanoyl-CoA <=> trans-Tetradec-2-enoyl-CoA. Tetradecanoyl-CoA + FAD <=> trans-Tetradec-2-enoyl-CoA + FADH2 (R03990, EC 1.3.3.6, 1.3.8.7, 1.3.8.8, 1.3.8.9). Catalysed by acyl-CoA oxidase: acox1, 116043880, 116043891; acyl-CoA dehydrogenase: acadm; long-chain-acyl-CoA dehydrogenase: acadl; very long chain acyl-CoA dehydrogenase: acadvl.
6) trans-Tetradec-2-enoyl-CoA <=> (S)-3-Hydroxytetradecanoyl-CoA. (S)-3-Hydroxytetradecanoyl-CoA <=> trans-Tetradec-2-enoyl-CoA + H2O (R04740, EC 4.2.1.17). Catalysed by enoyl-CoA hydratase: echs1; enoyl-CoA hydratase / 3-hydroxyacyl-CoA dehydrogenase / 3,2-trans-enoyl-CoA isomerase: ehhadh; enoyl-CoA hydratase / long-chain 3-hydroxyacyl-CoA dehydrogenase: hadhab, hadhaa.
7) (S)-3-Hydroxytetradecanoyl-CoA <=> 3-Oxotetradecanoyl-CoA. (S)-3-Hydroxytetradecanoyl-CoA + NAD+ <=> 3-Oxotetradecanoyl-CoA + NADH (R04739, EC 1.1.1.211, 1.1.1.35). Catalysed by 3-hydroxyacyl-CoA dehydrogenase: hadh; enoyl-CoA hydratase / 3-hydroxyacyl-CoA dehydrogenase / 3,2-trans-enoyl-CoA isomerase: ehhadh; enoyl-CoA hydratase / long-chain 3-hydroxyacyl-CoA dehydrogenase: hadhab, hadhaa.
8) 3-Oxotetradecanoyl-CoA <=> Lauroyl-CoA + Acetyl-CoA. Lauroyl-CoA + Acetyl-CoA <=> CoA + 3-Oxotetradecanoyl-CoA (R03858, EC 2.3.1.16). Catalysed by acetyl-CoA acyltransferase 2: acaa2; acetyl-CoA acyltransferase: hadhb; acetyl-CoA acyltransferase 1: acaa1.
9) Lauroyl-CoA <=> 2-trans-Dodecenoyl-CoA. Lauroyl-CoA + FAD <=> 2-trans-Dodecenoyl-CoA + FADH2 (R03857, EC 1.3.3.6, 1.3.8.7, 1.3.8.8). Catalysed by acyl-CoA oxidase: acox1, 116043880, 116043891; acyl-CoA dehydrogenase: acadm; long-chain-acyl-CoA dehydrogenase: acadl.
10) 2-trans-Dodecenoyl-CoA <=> (S)-3-Hydroxydodecanoyl-CoA. (S)-3-Hydroxydodecanoyl-CoA <=> 2-trans-Dodecenoyl-CoA + H2O (R04170, EC 4.2.1.17). Catalysed by enoyl-CoA hydratase: echs1; enoyl-CoA hydratase / 3-hydroxyacyl-CoA dehydrogenase / 3,2-trans-enoyl-CoA isomerase: ehhadh; enoyl-CoA hydratase / long-chain 3-hydroxyacyl-CoA dehydrogenase: hadhab, hadhaa.
11) (S)-3-Hydroxydodecanoyl-CoA <=> 3-Oxododecanoyl-CoA. (S)-3-Hydroxydodecanoyl-CoA + NAD+ <=> 3-Oxododecanoyl-CoA + NADH + H+ (R04741, EC 1.1.1.211, 1.1.1.35). Catalysed by 3-hydroxyacyl-CoA dehydrogenase: hadh; enoyl-CoA hydratase / 3-hydroxyacyl-CoA dehydrogenase / 3,2-trans-enoyl-CoA isomerase: ehhadh; enoyl-CoA hydratase / long-chain 3-hydroxyacyl-CoA dehydrogenase: hadhab, hadhaa.
12) 3-Oxododecanoyl-CoA <=> Decanoyl-CoA + Acetyl-CoA. Decanoyl-CoA + Acetyl-CoA <=> CoA + 3-Oxododecanoyl-CoA (R04742, EC 2.3.1.16). Catalysed by acetyl-CoA acyltransferase 2: acaa2; acetyl-CoA acyltransferase: hadhb; acetyl-CoA acyltransferase 1: acaa1.
13) Decanoyl-CoA <=> trans-Dec-2-enoyl-CoA. Decanoyl-CoA + FAD <=> trans-Dec-2-enoyl-CoA + FADH2 (R04754, EC 1.3.3.6, 1.3.8.7, 1.3.8.8). Catalysed by acyl-CoA oxidase: acox1, 116043880, 116043891; acyl-CoA dehydrogenase: acadm; long-chain-acyl-CoA dehydrogenase: acadl.
14) trans-Dec-2-enoyl-CoA <=> (S)-Hydroxydecanoyl-CoA. (S)-Hydroxydecanoyl-CoA <=> trans-Dec-2-enoyl-CoA + H2O (R04744, EC 4.2.1.17). Catalysed by enoyl-CoA hydratase: echs1; enoyl-CoA hydratase / 3-hydroxyacyl-CoA dehydrogenase / 3,2-trans-enoyl-CoA isomerase: ehhadh; enoyl-CoA hydratase / long-chain 3-hydroxyacyl-CoA dehydrogenase: hadhab, hadhaa.
15) (S)-Hydroxydecanoyl-CoA <=> 3-Oxodecanoyl-CoA. (S)-Hydroxydecanoyl-CoA + NAD+ <=> 3-Oxodecanoyl-CoA + NADH + H+ (R04743, EC 1.1.1.211, 1.1.1.35). Catalysed by 3-hydroxyacyl-CoA dehydrogenase: hadh; enoyl-CoA hydratase / 3-hydroxyacyl-CoA dehydrogenase / 3,2-trans-enoyl-CoA isomerase: ehhadh; enoyl-CoA hydratase / long-chain 3-hydroxyacyl-CoA dehydrogenase: hadhab, hadhaa.
16) 3-Oxodecanoyl-CoA <=> Octanoyl-CoA + Acetyl-CoA. Octanoyl-CoA + Acetyl-CoA <=> CoA + 3-Oxodecanoyl-CoA (R03778, EC 2.3.1.16). Catalysed by acetyl-CoA acyltransferase 2: acaa2; acetyl-CoA acyltransferase: hadhb; acetyl-CoA acyltransferase 1: acaa1.
17) Octanoyl-CoA <=> trans-Oct-2-enoyl-CoA. Octanoyl-CoA + FAD <=> trans-Oct-2-enoyl-CoA + FADH2 (R03777, EC 1.3.3.6, 1.3.8.7, 1.3.8.8). Catalysed by acyl-CoA oxidase: acox1, 116043880, 116043891; acyl-CoA dehydrogenase: acadm; long-chain-acyl-CoA dehydrogenase: acadl.
18) trans-Oct-2-enoyl-CoA <=> (S)-3-Hydroxyoctanoyl-CoA. (S)-3-Hydroxyoctanoyl-CoA <=> trans-Oct-2-enoyl-CoA + H2O (R04746, EC 4.2.1.17). Catalysed by enoyl-CoA hydratase: echs1; enoyl-CoA hydratase / 3-hydroxyacyl-CoA dehydrogenase / 3,2-trans-enoyl-CoA isomerase: ehhadh; enoyl-CoA hydratase / long-chain 3-hydroxyacyl-CoA dehydrogenase: hadhab, hadhaa.
19) (S)-3-Hydroxyoctanoyl-CoA <=> 3-Oxooctanoyl-CoA. (S)-3-Hydroxyoctanoyl-CoA + NAD+ <=> 3-Oxooctanoyl-CoA + NADH + H+ (R04745, EC 1.1.1.211, 1.1.1.35). Catalysed by 3-hydroxyacyl-CoA dehydrogenase: hadh; enoyl-CoA hydratase / 3-hydroxyacyl-CoA dehydrogenase / 3,2-trans-enoyl-CoA isomerase: ehhadh; enoyl-CoA hydratase / long-chain 3-hydroxyacyl-CoA dehydrogenase: hadhab, hadhaa.
20) 3-Oxooctanoyl-CoA <=> Hexanoyl-CoA + Acetyl-CoA. Hexanoyl-CoA + Acetyl-CoA <=> CoA + 3-Oxooctanoyl-CoA (R04747, EC 2.3.1.16). Catalysed by acetyl-CoA acyltransferase 2: acaa2; acetyl-CoA acyltransferase: hadhb; acetyl-CoA acyltransferase 1: acaa1.
21) Hexanoyl-CoA <=> trans-Hex-2-enoyl-CoA. Hexanoyl-CoA + FAD <=> trans-Hex-2-enoyl-CoA + FADH2 (R04751, EC 1.3.3.6, 1.3.8.1, 1.3.8.5, 1.3.8.7, 1.3.8.8). Catalysed by acyl-CoA oxidase: acox1, 116043880, 116043891; butyryl-CoA dehydrogenase: acads (116041838); acyl-CoA dehydrogenase: acadm; long-chain-acyl-CoA dehydrogenase: acadl; short-chain 2-methylacyl-CoA dehydrogenase: acadsb (116061434).
22) trans-Hex-2-enoyl-CoA <=> (S)-Hydroxyhexanoyl-CoA. (S)-Hydroxyhexanoyl-CoA <=> trans-Hex-2-enoyl-CoA + H2O (R04749, EC 4.2.1.17). Catalysed by enoyl-CoA hydratase: echs1; enoyl-CoA hydratase / 3-hydroxyacyl-CoA dehydrogenase / 3,2-trans-enoyl-CoA isomerase: ehhadh; enoyl-CoA hydratase / long-chain 3-hydroxyacyl-CoA dehydrogenase: hadhab, hadhaa.
23) (S)-Hydroxyhexanoyl-CoA <=> 3-Oxohexanoyl-CoA. (S)-Hydroxyhexanoyl-CoA + NAD+ <=> 3-Oxohexanoyl-CoA + NADH + H+ (R04748, EC 1.1.1.211, 1.1.1.35). Catalysed by 3-hydroxyacyl-CoA dehydrogenase: hadh; enoyl-CoA hydratase / 3-hydroxyacyl-CoA dehydrogenase / 3,2-trans-enoyl-CoA isomerase: ehhadh; enoyl-CoA hydratase / long-chain 3-hydroxyacyl-CoA dehydrogenase: hadhab, hadhaa.
24) 3-Oxohexanoyl-CoA <=> Butanoyl-CoA + Acetyl-CoA. Acetyl-CoA + Butanoyl-CoA <=> CoA + 3-Oxohexanoyl-CoA (R01177, EC 2.3.1.16, 2.3.1.9). Catalysed by acetyl-CoA C-acetyltransferase: acat1 (116058174), acat2 (116066102); acetyl-CoA acyltransferase 2: acaa2; acetyl-CoA acyltransferase: hadhb; acetyl-CoA acyltransferase 1: acaa1.
25) Butanoyl-CoA <=> Crotonoyl-CoA. Butanoyl-CoA + FAD <=> FADH2 + Crotonoyl-CoA (R01175, EC 1.3.3.6, 1.3.8.1, 1.3.8.7). Catalysed by acyl-CoA oxidase: acox1, 116043880, 116043891; butyryl-CoA dehydrogenase: acads; acyl-CoA dehydrogenase: acadm; short-chain 2-methylacyl-CoA dehydrogenase: acadsb.
26) Crotonoyl-CoA <=> (S)-3-Hydroxybutanoyl-CoA. (S)-3-Hydroxybutanoyl-CoA <=> Crotonoyl-CoA + H2O (R03026, EC 4.2.1.17). Catalysed by enoyl-CoA hydratase: echs1; enoyl-CoA hydratase / 3-hydroxyacyl-CoA dehydrogenase / 3,2-trans-enoyl-CoA isomerase: ehhadh; enoyl-CoA hydratase / long-chain 3-hydroxyacyl-CoA dehydrogenase: hadhab, hadhaa.
27) (S)-3-Hydroxybutanoyl-CoA <=> Acetoacetyl-CoA. (S)-3-Hydroxybutanoyl-CoA + NAD+ <=> Acetoacetyl-CoA + NADH + H+ (R01975, EC 1.1.1.35). Catalysed by 3-hydroxyacyl-CoA dehydrogenase: hadh; enoyl-CoA hydratase / 3-hydroxyacyl-CoA dehydrogenase / 3,2-trans-enoyl-CoA isomerase: ehhadh.
28) Acetoacetyl-CoA <=> Acetyl-CoA. 2 Acetyl-CoA <=> CoA + Acetoacetyl-CoA (R00238, EC 2.3.1.16, 2.3.1.9). Catalysed by acetyl-CoA C-acetyltransferase: acat1, acat2; acetyl-CoA acyltransferase 2: acaa2; acetyl-CoA acyltransferase: hadhb; acetyl-CoA acyltransferase 1: acaa1.

## Fatty acid elongation in mitochondria (module M00085, complete in this genome)
1) Acyl-CoA + Acetyl-CoA => 3-Oxoacyl-CoA. Acyl-CoA + Acetyl-CoA <=> CoA + 3-Oxoacyl-CoA (R00391, EC 2.3.1.16). Catalysed by acetyl-CoA acyltransferase 2: acaa2; acetyl-CoA acyltransferase: hadhb.
2) 3-Oxoacyl-CoA => (3S)-3-Hydroxyacyl-CoA. (3S)-3-Hydroxyacyl-CoA + NAD+ <=> 3-Oxoacyl-CoA + NADH + H+ (R01778, EC 1.1.1.211, 1.1.1.35). Catalysed by 3-hydroxyacyl-CoA dehydrogenase: hadh; enoyl-CoA hydratase / long-chain 3-hydroxyacyl-CoA dehydrogenase: hadhab, hadhaa.
3) (3S)-3-Hydroxyacyl-CoA => trans-2,3-Dehydroacyl-CoA. (3S)-3-Hydroxyacyl-CoA <=> trans-2,3-Dehydroacyl-CoA + H2O (R02685, EC 4.2.1.17). Catalysed by enoyl-CoA hydratase: echs1; enoyl-CoA hydratase / long-chain 3-hydroxyacyl-CoA dehydrogenase: hadhab, hadhaa.
4) trans-2,3-Dehydroacyl-CoA => Acyl-CoA. Acyl-CoA + NADP+ <=> trans-2,3-Dehydroacyl-CoA + NADPH + H+ (R07162, EC 1.3.1.38). Catalysed by mitochondrial enoyl-[acyl-carrier protein] reductase / trans-2-enoyl-CoA reductase: mecr.
5) From the substrate of step 1: Butanoyl-CoA + Acetyl-CoA <=> 3-Oxohexanoyl-CoA. Reaction R01177 (acat1, acat2, acaa2, hadhb, acaa1), as in step 24 of module M00087.
6) 3-Oxohexanoyl-CoA <=> (S)-Hydroxyhexanoyl-CoA. Reaction R04748 (hadh, ehhadh, hadhab, hadhaa), as in step 23 of module M00087.
7) (S)-Hydroxyhexanoyl-CoA <=> trans-Hex-2-enoyl-CoA. Reaction R04749 (echs1, ehhadh, hadhab, hadhaa), as in step 22 of module M00087.
8) trans-Hex-2-enoyl-CoA <=> Hexanoyl-CoA. trans-Hex-2-enoyl-CoA + NADPH + H+ <=> Hexanoyl-CoA + NADP+ (R06985, EC 1.3.1.38). Catalysed by mitochondrial enoyl-[acyl-carrier protein] reductase / trans-2-enoyl-CoA reductase: mecr.
9) Hexanoyl-CoA + Acetyl-CoA <=> 3-Oxooctanoyl-CoA. Reaction R04747 (acaa2, hadhb, acaa1), as in step 20 of module M00087.
10) 3-Oxooctanoyl-CoA <=> (S)-3-Hydroxyoctanoyl-CoA. Reaction R04745 (hadh, ehhadh, hadhab, hadhaa), as in step 19 of module M00087.
11) (S)-3-Hydroxyoctanoyl-CoA <=> trans-Oct-2-enoyl-CoA. Reaction R04746 (echs1, ehhadh, hadhab, hadhaa), as in step 18 of module M00087.
12) trans-Oct-2-enoyl-CoA <=> Octanoyl-CoA. Octanoyl-CoA + NADP+ <=> trans-Oct-2-enoyl-CoA + NADPH + H+ (R03776, EC 1.3.1.38). Catalysed by mitochondrial enoyl-[acyl-carrier protein] reductase / trans-2-enoyl-CoA reductase: mecr.
13) Octanoyl-CoA + Acetyl-CoA <=> 3-Oxodecanoyl-CoA. Reaction R03778 (acaa2, hadhb, acaa1), as in step 16 of module M00087.
14) 3-Oxodecanoyl-CoA <=> (S)-Hydroxydecanoyl-CoA. Reaction R04743 (hadh, ehhadh, hadhab, hadhaa), as in step 15 of module M00087.
15) (S)-Hydroxydecanoyl-CoA <=> trans-Dec-2-enoyl-CoA. Reaction R04744 (echs1, ehhadh, hadhab, hadhaa), as in step 14 of module M00087.
16) trans-Dec-2-enoyl-CoA <=> Decanoyl-CoA. Decanoyl-CoA + NADP+ <=> trans-Dec-2-enoyl-CoA + NADPH + H+ (R04753, EC 1.3.1.38). Catalysed by mitochondrial enoyl-[acyl-carrier protein] reductase / trans-2-enoyl-CoA reductase: mecr.
17) Decanoyl-CoA + Acetyl-CoA <=> 3-Oxododecanoyl-CoA. Reaction R04742 (acaa2, hadhb, acaa1), as in step 12 of module M00087.
18) 3-Oxododecanoyl-CoA <=> (S)-3-Hydroxydodecanoyl-CoA. Reaction R04741 (hadh, ehhadh, hadhab, hadhaa), as in step 11 of module M00087.
19) (S)-3-Hydroxydodecanoyl-CoA <=> 2-trans-Dodecenoyl-CoA. Reaction R04170 (echs1, ehhadh, hadhab, hadhaa), as in step 10 of module M00087.
20) 2-trans-Dodecenoyl-CoA <=> Lauroyl-CoA. Lauroyl-CoA + NADP+ <=> 2-trans-Dodecenoyl-CoA + NADPH + H+ (R03856, EC 1.3.1.38). Catalysed by mitochondrial enoyl-[acyl-carrier protein] reductase / trans-2-enoyl-CoA reductase: mecr.
21) Lauroyl-CoA + Acetyl-CoA <=> 3-Oxotetradecanoyl-CoA. Reaction R03858 (acaa2, hadhb, acaa1), as in step 8 of module M00087.
22) 3-Oxotetradecanoyl-CoA <=> (S)-3-Hydroxytetradecanoyl-CoA. Reaction R04739 (hadh, ehhadh, hadhab, hadhaa), as in step 7 of module M00087.
23) (S)-3-Hydroxytetradecanoyl-CoA <=> trans-Tetradec-2-enoyl-CoA. Reaction R04740 (echs1, ehhadh, hadhab, hadhaa), as in step 6 of module M00087.
24) trans-Tetradec-2-enoyl-CoA <=> Tetradecanoyl-CoA. Tetradecanoyl-CoA + NADP+ <=> trans-Tetradec-2-enoyl-CoA + NADPH + H+ (R03989, EC 1.3.1.38). Catalysed by mitochondrial enoyl-[acyl-carrier protein] reductase / trans-2-enoyl-CoA reductase: mecr.
25) Tetradecanoyl-CoA + Acetyl-CoA <=> 3-Oxopalmitoyl-CoA. Reaction R03991 (acaa2, hadhb, acaa1), as in step 4 of module M00087.
26) 3-Oxopalmitoyl-CoA <=> (S)-3-Hydroxyhexadecanoyl-CoA. Reaction R04737 (hadh, ehhadh, hadhab, hadhaa), as in step 3 of module M00087.
27) (S)-3-Hydroxyhexadecanoyl-CoA <=> trans-Hexadec-2-enoyl-CoA. Reaction R04738 (echs1, ehhadh, hadhab, hadhaa), as in step 2 of module M00087.
28) trans-Hexadec-2-enoyl-CoA <=> Palmitoyl-CoA. Palmitoyl-CoA + NADP+ <=> trans-Hexadec-2-enoyl-CoA + NADPH + H+ (R01278, EC 1.3.1.38). Catalysed by mitochondrial enoyl-[acyl-carrier protein] reductase / trans-2-enoyl-CoA reductase: mecr.

## Cholesterol biosynthesis, FPP => cholesterol (module M00101, complete in this genome)
1) trans,trans-Farnesyl diphosphate <=> Presqualene diphosphate. 2 trans,trans-Farnesyl diphosphate <=> Diphosphate + Presqualene diphosphate (R00702, EC 2.5.1.21). Catalysed by farnesyl-diphosphate farnesyltransferase: fdft1 (116066148).
2) Presqualene diphosphate <=> Squalene. Presqualene diphosphate + NADPH + H+ <=> Diphosphate + Squalene + NADP+ (R02872, EC 2.5.1.21). Catalysed by farnesyl-diphosphate farnesyltransferase: fdft1.
3) Squalene <=> (S)-2,3-Epoxysqualene. Squalene + Oxygen + [Reduced NADPH---hemoprotein reductase] <=> (S)-2,3-Epoxysqualene + [Oxidized NADPH---hemoprotein reductase] + H2O (R02874, EC 1.14.14.17). Catalysed by squalene monooxygenase: sqlea (116066669).
4) (S)-2,3-Epoxysqualene <=> Lanosterol (R03199, EC 5.4.99.7). Catalysed by lanosterol synthase: 116053545.
5) Lanosterol <=> 4,4-Dimethyl-5alpha-cholesta-8,14,24-trien-3beta-ol. Lanosterol + 3 [Reduced NADPH---hemoprotein reductase] + 3 Oxygen <=> 4,4-Dimethyl-5alpha-cholesta-8,14,24-trien-3beta-ol + Formate + 3 [Oxidized NADPH---hemoprotein reductase] + 4 H2O (R05640, EC 1.14.14.154). Catalysed by sterol 14alpha-demethylase: cyp51a1 (116047367).
6) 4,4-Dimethyl-5alpha-cholesta-8,14,24-trien-3beta-ol <=> 14-Demethyllanosterol. 14-Demethyllanosterol + NADP+ <=> 4,4-Dimethyl-5alpha-cholesta-8,14,24-trien-3beta-ol + NADPH + H+ (R05639, EC 1.3.1.70). Catalysed by Delta14-sterol reductase: tm7sf2 (116058121); Delta14-sterol reductase (lamin-B receptor): lbr (116065556).
7) 14-Demethyllanosterol <=> 4alpha-Methylzymosterol-4-carboxylate. 14-Demethyllanosterol + 6 Ferrocytochrome b5 + 3 Oxygen + 6 H+ <=> 4alpha-Methylzymosterol-4-carboxylate + 6 Ferricytochrome b5 + 4 H2O (R07509, EC 1.14.18.9). Catalysed by methylsterol monooxygenase: msmo1 (116034350).
8) 4alpha-Methylzymosterol-4-carboxylate <=> 3-Keto-4-methylzymosterol. 4alpha-Methylzymosterol-4-carboxylate + NADP+ <=> 3-Keto-4-methylzymosterol + NADPH + H+ + CO2 (R07494, EC 1.1.1.170). Catalysed by sterol-4alpha-carboxylate 3-dehydrogenase (decarboxylating): nsdhl (116064271).
9) 3-Keto-4-methylzymosterol <=> 4alpha-Methylzymosterol. 3-Keto-4-methylzymosterol + NADPH + H+ <=> 4alpha-Methylzymosterol + NADP+ (R07495, EC 1.1.1.270). Catalysed by 17beta-estradiol 17-dehydrogenase / 3beta-hydroxysteroid 3-dehydrogenase: 116045810, hsd17b7 (116063209).
10) 4alpha-Methylzymosterol <=> 4alpha-Carboxy-5alpha-cholesta-8,24-dien-3beta-ol. 4alpha-Methylzymosterol + 6 Ferrocytochrome b5 + 3 Oxygen + 6 H+ <=> 4alpha-Carboxy-5alpha-cholesta-8,24-dien-3beta-ol + 6 Ferricytochrome b5 + 4 H2O (R12403, EC 1.14.18.9). Catalysed by methylsterol monooxygenase: msmo1.
11) 4alpha-Carboxy-5alpha-cholesta-8,24-dien-3beta-ol <=> Zymosterone. 4alpha-Carboxy-5alpha-cholesta-8,24-dien-3beta-ol + NADP+ <=> Zymosterone + NADPH + H+ + CO2 (R12404, EC 1.1.1.170). Catalysed by sterol-4alpha-carboxylate 3-dehydrogenase (decarboxylating): nsdhl.
12) Zymosterone <=> Zymosterol. Zymosterone + NADPH + H+ <=> Zymosterol + NADP+ (R12405, EC 1.1.1.270). Catalysed by 17beta-estradiol 17-dehydrogenase / 3beta-hydroxysteroid 3-dehydrogenase: 116045810, hsd17b7.
13) Zymosterol <=> 5alpha-Cholest-8-en-3beta-ol. Zymosterol + NADPH + H+ <=> 5alpha-Cholest-8-en-3beta-ol + NADP+ (R07498, EC 1.3.1.72). Catalysed by Delta24-sterol reductase: dhcr24 (116058899).
14) 5alpha-Cholest-8-en-3beta-ol <=> Lathosterol. Lathosterol <=> 5alpha-Cholest-8-en-3beta-ol (R03353, EC 5.3.3.5). Catalysed by cholestenol Delta-isomerase: 116058568.
15) Lathosterol <=> 7-Dehydrocholesterol. Lathosterol + 2 Ferrocytochrome b5 + Oxygen + 2 H+ <=> 7-Dehydrocholesterol + 2 Ferricytochrome b5 + 2 H2O (R07215, EC 1.14.19.20). Catalysed by Delta7-sterol 5-desaturase: 116052992, sc5d (116056026).
16) 7-Dehydrocholesterol <=> Cholesterol. Cholesterol + NAD+ <=> 7-Dehydrocholesterol + NADH + H+ (R01451, EC 1.3.1.21). Catalysed by 7-dehydrocholesterol reductase: dhcr7 (116043787). Alternatively: Cholesterol + NADP+ <=> 7-Dehydrocholesterol + NADPH + H+ (R01456, EC 1.3.1.21). Catalysed by 7-dehydrocholesterol reductase: dhcr7.

## N-glycan precursor biosynthesis (module M00055, complete in this genome)
1) Dolichyl phosphate <=> N-Acetyl-D-glucosaminyldiphosphodolichol. UDP-N-acetyl-alpha-D-glucosamine + Dolichyl phosphate <=> UMP + N-Acetyl-D-glucosaminyldiphosphodolichol (R05969, EC 2.7.8.15). Catalysed by UDP-N-acetylglucosamine--dolichyl-phosphate N-acetylglucosaminephosphotransferase: dpagt1 (116064767).
